maranas_iVS941_09292015.sbml3 (dengxiao01/model_contorl): Oxidative Phosphorylation
Organism: Methanosarcina acetivorans C2A
5 reactions and 19 genes.
The model file names no subsystems; reactions are grouped by the subsystem or pathway that their identifiers have in BiGG, VMH, KEGG or MetaCyc, so a group may be only a fragment of its pathway.

- diphosphate + ATP => H(+) + triphosphate + ADP in the cytoplasm. mnxr103113c3 (EC 2.7.4.1), encoded by ppk1.
- diphosphate + H2O => H(+) + 2 phosphate in the cytoplasm. mnxr145285c3 (EC 3.1.3.1, 3.1.3.2, 3.6.1.1, 3.6.2.1), encoded by MA_RS13950.
- nitrite + 3 NADH + 5 H(+) => NH4(+) + 3 NAD(+) + 2 H2O in the cytoplasm. mnxr145811c3 (EC 1.6.6.-, 1.7.1.15, 1.7.1.4), encoded by MA_RS03595 or MA_RS16545 or MA_RS16555.
- 4 PMF [extracellular region] + H(+) [cytoplasm] + ADP [cytoplasm] + phosphate [cytoplasm] <=> 4 PMF [cytoplasm] + ATP [cytoplasm] + H2O [cytoplasm]. mnxr153059c2c3 (EC 3.6.3.14, 7.1.2.2), encoded by (MA_RS12655 and ahaH and MA_RS21670 and MA_RS21680 and MA_RS21685 and MA_RS21690 and MA_RS21700 and MA_RS21705) or MA_RS21670 or MA_RS21695.
- Ca(2+) [extracellular region] + ATP [cytoplasm] + H2O [cytoplasm] => Ca(2+) [cytoplasm] + H(+) [cytoplasm] + ADP [cytoplasm] + phosphate [cytoplasm]. mnxr96434c3c2 (EC 3.6.3.-, 3.6.3.8), encoded by MA_RS08700 or MA_RS13005 or MA_RS14860 or MA_RS21300 or MA_RS22895.